Aminoacyl-tRNA biosynthesis in Caulobacter segnis (strain ATCC 21756 / DSM 7131 / JCM 7823 / NBRC 15250 / LMG 17158 / TK0059)
Subsystem of Path2Models BMID000000141925, a genome-scale metabolic model of Caulobacter segnis (strain ATCC 21756 / DSM 7131 / JCM 7823 / NBRC 15250 / LMG 17158 / TK0059). It holds 26 reactions and 49 genes.
The model assigns no subsystems; reactions are grouped by the KEGG pathway of their KEGG reaction, so a group may be only a fragment of its pathway. Arrows are two-way because the pipeline did not curate directions.

1. 10-Formyltetrahydrofolate:L-methionyl-tRNA N-formyltransferase (MNXR55425_i), EC 2.1.2.9
   (6S)-5,6,7,8-tetrahydrofolate + N-formylmethionyl-tRNA(fMet) <=> 10-formyltetrahydrofolate(2-) + Met-tRNA(Met)  (intracellular)
   Genes: Cseg_3878

2. L-Methionine:tRNAMet ligase (AMP-forming) (MNXR48613_i), EC 6.1.1.10
   H(+) + diphosphate(3-) + AMP + Met-tRNA(Met) <=> ATP + L-methionine zwitterion + tRNA(Met)  (intracellular)
   Genes: Cseg_1541 or MetaCyc_GHVG_1564_MONOMER

3. L-Cysteine:tRNA(Cys) ligase (AMP-forming) (MNXR55176_i), EC 6.1.1.16
   H(+) + ATP + L-cysteine zwitterion + tRNA(Cys) <=> diphosphate(3-) + AMP + L-cysteinyl-tRNA(Cys)  (intracellular)
   Genes: Cseg_0524 or MetaCyc_GHVG_535_MONOMER

4. L-glutamate:tRNA(Glu) ligase (AMP-forming) (MNXR48752_i), EC 6.1.1.17, 6.1.1.24
   ATP + L-glutamate + tRNA(Glu) <=> diphosphate(3-) + AMP + L-glutamyl-tRNA(Glu)  (intracellular)
   Genes: Cseg_2192 or MetaCyc_GHVG_2224_MONOMER

5. Glu-tRNA(Gln):L-glutamine amido-ligase(ADP-forming) (MNXR59559_i), EC 6.3.5.7
   H2O + ATP + L-glutamine zwitterion + L-glutamyl-tRNA(Glu) <=> 2 H(+) + ADP + L-glutamate + Gln-tRNA(Gln) + phosphate  (intracellular)
   Genes: Cseg_1082 or Cseg_2769 or Cseg_2771 or Cseg_2772 or MetaCyc_GHVG_2808_MONOMER or MetaCyc_GHVG_2810_MONOMER or MetaCyc_GHVG_2811_MONOMER

6. L-Glutamine:tRNA(Gln) ligase (AMP-forming) (MNXR35885_i), EC 6.1.1.18
   H(+) + diphosphate(3-) + AMP + Gln-tRNA(Gln) <=> ATP + L-glutamine zwitterion + tRNA(Gln)  (intracellular)
   Genes: MetaCyc_GHVG_2897_MONOMER

7. Asp-tRNA(Asn):L-glutamine amido-ligase (ADP-forming) (MNXR36000_i), EC 6.3.5.6
   H2O + ATP + L-glutamine zwitterion + L-aspartyl-tRNA(Asn) <=> 2 H(+) + ADP + L-glutamate + Asn-tRNA(Asn) + phosphate  (intracellular)
   Genes: Cseg_1082 or Cseg_2769 or Cseg_2771 or Cseg_2772 or MetaCyc_GHVG_2808_MONOMER or MetaCyc_GHVG_2810_MONOMER or MetaCyc_GHVG_2811_MONOMER

8. L-Asparagine:tRNA(Asn) ligase (AMP-forming) (MNXR48605_i), EC 6.1.1.22
   H(+) + diphosphate(3-) + AMP + Asn-tRNA(Asn) <=> L-asparagine zwitterion + ATP + tRNA(Asn)  (intracellular)

9. L-Aspartate:tRNAAsp ligase (AMP-forming) (MNXR48604_i), EC 6.1.1.-, 6.1.1.23
   ATP + L-aspartate(1-) + tRNA(Asn) <=> diphosphate(3-) + AMP + L-aspartyl-tRNA(Asn)  (intracellular)

10. L-Aspartate:tRNA(Asp) ligase (AMP-forming) (MNXR55086_i), EC 6.1.1.12, 6.1.1.23
   ATP + L-aspartate(1-) + tRNA(Asp) <=> diphosphate(3-) + AMP + L-aspartyl-tRNA(Asn)  (intracellular)
   Genes: Cseg_2180 or MetaCyc_GHVG_2212_MONOMER

11. L-Isoleucine:tRNA(Ile) ligase (AMP-forming) (MNXR48610_i), EC 6.1.1.5
   H(+) + diphosphate(3-) + AMP + L-isoleucyl-tRNA(Ile) <=> L-isoleucine zwitterion + ATP + tRNA(Ile)  (intracellular)
   Genes: Cseg_3679 or MetaCyc_GHVG_3733_MONOMER

12. L-Histidine:tRNA(His) ligase (AMP-forming) (MNXR48609_i), EC 6.1.1.21
   H(+) + diphosphate(3-) + AMP + L-histidyl-tRNA(His) <=> L-histidine zwitterion + ATP + tRNA(His)  (intracellular)
   Genes: Cseg_3925 or MetaCyc_GHVG_3980_MONOMER

13. L-Phenylalanine:tRNA(Ala) ligase (AMP-forming) (MNXR48614_i), EC 6.1.1.20
   H(+) + diphosphate(3-) + AMP + L-phenylalanyl-tRNA(Phe) <=> ATP + tRNA(Phe) + L-phenylalanine  (intracellular)
   Genes: Cseg_3232 or MetaCyc_GHVG_3281_MONOMER

14. L-Arginine:tRNA(Arg) ligase (AMP-forming) (MNXR48603_i), EC 6.1.1.19
   2 H(+) + diphosphate(3-) + AMP + Arg-tRNA(Arg) <=> ATP + L-argininium(1+) + tRNA(Arg)  (intracellular)
   Genes: Cseg_0333 or MetaCyc_GHVG_340_MONOMER

15. glycine:tRNA(Gly) ligase (AMP-forming) (MNXR48608_i), EC 6.1.1.14
   H(+) + diphosphate(3-) + AMP + glycyl-tRNA(Gly) <=> glycine + ATP + tRNA(Gly)  (intracellular)
   Genes: Cseg_1639 or Cseg_1640 or MetaCyc_GHVG_1664_MONOMER or MetaCyc_GHVG_1665_MONOMER

16. L-Serine:tRNA(Ser) ligase (AMP-forming) (MNXR48615_i), EC 6.1.1.11
   H(+) + diphosphate(3-) + AMP + L-seryl-tRNA(Ser) <=> ATP + L-serine + tRNA(Ser)  (intracellular)
   Genes: Cseg_1430 or MetaCyc_GHVG_1452_MONOMER

17. L-serine:tRNASec ligase (AMP-forming) (MNXR60695_i), EC 6.1.1.11
   H(+) + ATP + L-serine + tRNA(Sec) <=> diphosphate(3-) + AMP + L-seryl-tRNA(Sec)  (intracellular)
   Genes: Cseg_1430 or MetaCyc_GHVG_1452_MONOMER

18. L-Valine:tRNAVal ligase (AMP-forming) (MNXR50045_i), EC 6.1.1.9
   H(+) + diphosphate(3-) + AMP + L-valyl-tRNA(Val) <=> L-valine zwitterion + ATP + tRNA(Val)  (intracellular)
   Genes: Cseg_1614 or MetaCyc_GHVG_1639_MONOMER

19. L-Alanine:tRNA(Ala) ligase (AMP-forming) (MNXR39686_i), EC 6.1.1.7
   H(+) + diphosphate(3-) + AMP + Ala-tRNA(Ala) <=> ATP + L-alanine zwitterion + tRNA(Ala)  (intracellular)
   Genes: Cseg_1177 or MetaCyc_GHVG_1198_MONOMER

20. L-Lysine:tRNALys ligase (AMP-forming) (MNXR55679_i), EC 6.1.1.6
   H(+) + ATP + L-lysinium(1+) + MNXM95609 <=> diphosphate(3-) + AMP + L-lysyl-tRNA(Lys)  (intracellular)
   Genes: Cseg_0079 or Cseg_3971 or MetaCyc_GHVG_2515_MONOMER or MetaCyc_GHVG_80_MONOMER

21. L-Leucine:tRNA(Leu) ligase (AMP-forming) (MNXR48611_i), EC 6.1.1.4
   H(+) + diphosphate(3-) + AMP + Leu-tRNA(Leu) <=> L-leucine zwitterion + ATP + tRNA(Leu)  (intracellular)
   Genes: Cseg_4239 or MetaCyc_GHVG_4298_MONOMER

22. L-Threonine:tRNA(Thr) ligase (AMP-forming) (MNXR48616_i), EC 6.1.1.3
   H(+) + diphosphate(3-) + AMP + L-threonyl-tRNA(Thr) <=> L-threonine zwitterion + ATP + tRNA(Thr)  (intracellular)
   Genes: Cseg_0529 or MetaCyc_GHVG_540_MONOMER

23. L-Tryptophan -tRNA(Trp) ligase (AMP-forming) (MNXR48617_i), EC 6.1.1.2
   H(+) + diphosphate(3-) + AMP + L-tryptophyl-tRNA(Trp) <=> ATP + tRNA(Trp) + L-tryptophan zwitterion  (intracellular)
   Genes: Cseg_0010 or MetaCyc_GHVG_10_MONOMER

24. L-Tyrosine:tRNA(Tyr) ligase (AMP-forming) (MNXR39679_i), EC 6.1.1.1
   H(+) + diphosphate(3-) + AMP + L-tyrosyl-tRNA(Tyr) <=> ATP + L-tyrosine zwitterion + tRNA(Tyr)  (intracellular)
   Genes: Cseg_2158 or MetaCyc_GHVG_2189_MONOMER

25. L-proline:tRNA(Pro) ligase (AMP-forming) (MNXR39691_i), EC 6.1.1.15
   H(+) + diphosphate(3-) + AMP + L-prolyl-tRNA(Pro) <=> L-proline + ATP + tRNA(Pro)  (intracellular)
   Genes: Cseg_2218 or MetaCyc_GHVG_2250_MONOMER

26. L-Glutamate:tRNA(Gln) ligase (AMP-forming) (MNXR59509_i), EC 6.1.1.24
   H(+) + ATP + tRNA(Gln) + L-glutamate <=> diphosphate(3-) + AMP + L-glutamyl-tRNA(Glu)  (intracellular)
   Genes: MetaCyc_GHVG_2224_MONOMER